698950.3 (emmamglass/Gardnerella_Pangenome): Riboflavin metabolism
Organism: Gardnerella vaginalis 284V
4 reactions and 3 genes.
The model file names no subsystems; reactions are grouped by the subsystem or pathway that their identifiers have in BiGG, VMH, KEGG or MetaCyc, so a group may be only a fragment of its pathway.
Identifiers like sbr:SY1_23010 are KEGG genes, often of other species, which seem to stand in for this genome's matching genes.

- Riboflavin + ATP <-> FMN + ADP in the cytosol. ATP:riboflavin 5'-phosphotransferase (EC 2.7.1.26), encoded by sbr:SY1_23010 or gvg:HMPREF0421_20346.
- ATP + FMN -> FAD + PPi in the cytosol. ATP:FMN adenylyltransferase (EC 2.7.7.2), encoded by sbr:SY1_23010 or gvg:HMPREF0421_20346.
- 5-Amino-6--5-phosphoribitylaminouracil + H2O -> 4--1-D-Ribitylamino-5-aminouracil + Phosphate in the cytosol. 5-amino-6-(5-phosphoribitylamino)uracil phosphatase (EC 3.1.3.-, 3.1.3.104), encoded by clt:CM240_0372.
- H2O + FAD -> AMP + FMN + 2 H+ in the cytosol. Fad Pyrophosphatase (EC 3.6.1.18, 3.6.1.9), no gene assigned.